EMBL GEMs Propionibacterium acidifaciens DSM 21887: Reactions with no subsystem
Organism: Propionibacterium acidifaciens DSM 21887
18 reactions and 9 genes.

1. 3 hydroxyacyl CoA dehydratase  3 hydroxydodecanoyl CoA
   (S)-3-Hydroxydodecanoyl-CoA <=> H2O + Trans Dodec 2 enoyl CoA  (cytosol)
   Genes: WP_081660748.1

2. NAD(P)H-flavin oxidoreductase, EC 1.5.1.39
   Reduced FMN + NADP+ => FMN + H+ + NADPH  (cytosol)

3. Ferredoxin : nadp reductase
   H+ + NADH + 2 NADP+ + Ferredoxin (reduced form 4:2) => NAD+ + 2 NADPH + Ferredoxin (oxidized form 4:2)  (cytosol)
   Genes: WP_028706111.1

4. 3 hydroxyacyl CoA dehydrogenase  acetoacetyl CoA
   Acetoacetyl-CoA + H+ + NADH <=> NAD+ + S 3 Hydroxybutyryl CoA  (cytosol)
   Genes: WP_051245348.1

5. 3 hydroxyacyl CoA dehydratase  3 hydroxybutanoyl CoA
   S 3 Hydroxybutyryl CoA <=> Crotonoyl-CoA + H2O  (cytosol)
   Genes: WP_081660748.1

6. Acetohydroxy acid isomeroreductase, EC 1.1.1.86
   (S)-2-Acetolactate + H+ + NADPH => (R)-2,3-Dihydroxy-3-methylbutanoate + NADP+  (cytosol)
   Genes: WP_028706960.1

7. 3-ketoacyl-CoA thiolase, EC 2.3.1.9
   3-Oxohexanoyl-CoA + CoA => Acetyl-CoA + Butanoyl-CoA  (cytosol)
   Genes: WP_081660571.1

8. 3-ketoacyl-CoA thiolase, EC 2.3.1.9
   3-Oxooctanoyl-CoA + CoA => Acetyl-CoA + Hexanoyl-CoA (n-C6:0CoA)  (cytosol)
   Genes: WP_081660571.1

9. 3-ketoacyl-CoA thiolase, EC 2.3.1.9
   3-Oxodecanoyl-CoA + CoA => Acetyl-CoA + Octanoyl-CoA (n-C8:0CoA)  (cytosol)
   Genes: WP_081660571.1

10. 3-ketoacyl-CoA thiolase, EC 2.3.1.9
   3-Oxododecanoyl-CoA + CoA => Acetyl-CoA + Decanoyl-CoA (n-C10:0CoA)  (cytosol)
   Genes: WP_081660571.1

11. 3-ketoacyl-CoA thiolase, EC 2.3.1.9
   3-Oxotetradecanoyl-CoA + CoA => Acetyl-CoA + Dodecanoyl-CoA (n-C12:0CoA)  (cytosol)
   Genes: WP_081660571.1

12. 3-ketoacyl-CoA thiolase, EC 2.3.1.9
   3-Oxohexadecanoyl-CoA + CoA => Acetyl-CoA + Tetradecanoyl-CoA (n-C14:0CoA)  (cytosol)
   Genes: WP_081660571.1

13. Nicotinate phosphoribosyltransferase
   Nicotinate D-ribonucleotide + Diphosphate <=> H+ + Nicotinate + 5-Phospho-alpha-D-ribose 1-diphosphate  (cytosol)
   Genes: EGX94_RS01575

14. Phosphoglycerate kinase
   3-Phospho-D-glyceroyl phosphate + ADP <=> 3-Phospho-D-glycerate + ATP  (cytosol)
   Genes: EGX94_RS10245

15. Phosphoglycerate mutase, EC 5.4.2.12
   3-Phospho-D-glycerate <=> D-Glycerate 2-phosphate  (cytosol)
   Genes: EGX94_RS12380

16. PPGKr, EC 3.1.3.9
   D-Glucose 6-phosphate + H2O => D-Glucose + Phosphate  (cytosol)
   Genes: ppgK

17. SCYSSL
   2 Reduced glutathione + S-Sulfo-L-cysteine <=> L-Cysteine + Oxidized glutathione + H+ + Sulfite  (cytosol)

18. Biomass reaction
   0.000215957 10-Formyltetrahydrofolate + 0.497466 L-Alanine + 0.000215957 S-Adenosyl-L-methionine + 0.286451 L-Arginine + 0.233442 L-Asparagine + 0.233442 L-Aspartate + 52.4155 ATP + 0.00504062 Calcium + 0.00504062 Chloride + 0.000557809 CoA + 9.68419e-05 Co2+ + 0.129292 CTP + 0.000686609 Cu2+ + 0.0886878 L-Cysteine + 0.0253397 DATP + 0.0261638 DCTP + 0.0261638 DGTP + 0.0253397 DTTP + 0.000215957 FAD + 0.00650293 Fe2+ + 0.00756142 Fe3+ + 0.254849 L-Glutamine + 0.254849 L-Glutamate + 0.59329 Glycine + 0.208303 GTP + 47.0666 H2O + 0.0917461 L-Histidine + 0.281354 L-Isoleucine + 0.189029 Potassium + 0.436303 L-Leucine + 0.332324 L-Lysine + 0.148832 L-Methionine + 0.00840103 Magnesium + 0.000215957 5,10-Methylenetetrahydrofolate + 0.000669178 Mn2+ + 9.68419e-05 Menaquinol 8 + 0.00177318 NAD+ + 0.000432883 NADP+ + 0.179414 L-Phenylalanine + 0.214074 L-Proline + 0.000215957 Pyridoxal 5'-phosphate + 0.000215957 Riboflavin + 0.208977 L-Serine + 0.004201 Sulfate + 0.000215957 5,6,7,8-Tetrahydrofolate + 0.000215957 Thiamine diphosphate + 0.245675 L-Threonine + 0.0550478 L-Tryptophan + 0.133541 L-Tyrosine + 0.0968419 Undecaprenyl-diphospho-N-acetylmuramoyl-(N-acetylglucosamine)-L-ala-D-glu-meso-2,6-diaminopimeloyl-D-ala-D-ala + 0.139553 UTP + 0.409798 L-Valine + 0.000330231 Zinc => 52.2462 ADP + 52.2462 H+ + 52.242 Phosphate + 0.749462 Diphosphate  (cytosol)

Genes: WP_081660748.1, WP_028706111.1, WP_051245348.1, WP_028706960.1, WP_081660571.1, EGX94_RS01575, EGX94_RS10245, EGX94_RS12380, ppgK